Pentose phosphate pathway in Candidatus Gastranaerophilales sp1 (metagenomic species pangenome msp_0455)
Subsystem of Gut microbiome atlas model msp_0455, a genome-scale metabolic model of Candidatus Gastranaerophilales sp1 (metagenomic species pangenome msp_0455). It holds 12 reactions.
The model file names no subsystems; reactions are grouped by the subsystem or pathway that their identifiers have in BiGG, VMH, KEGG or MetaCyc, so a group may be only a fragment of its pathway.

- ATP + D-Ribose → ADP + ribose-5-phosphate in the cytosol. ATP:D-ribose 5-phosphotransferase (EC 2.7.1.15), no gene assigned.
- ATP + ribose-5-phosphate → AMP + PRPP in the cytosol. ATP:D-ribose-5-phosphate pyrophosphotransferase (EC 2.7.6.1), no gene assigned.
- ribose-5-phosphate ⇌ D-Ribulose5-phosphate in the cytosol. D-Ribose-5-phosphate ketol-isomerase (EC 5.3.1.6), no gene assigned.
- D-Ribulose5-phosphate ⇌ D-Xylulose5-phosphate in the cytosol. D-Ribulose-5-phosphate 3-epimerase (EC 5.1.3.1), no gene assigned.
- Ribose 1-phosphate ⇌ ribose-5-phosphate in the cytosol. D-Ribose 1,5-phosphomutase (EC 5.4.2.2, 5.4.2.7), no gene assigned.
- ATP + 2-keto-3-deoxygluconate → ADP + 2-Keto-3-deoxy-6-phosphogluconate in the cytosol. ATP:2-dehydro-3-deoxy-D-gluconate 6-phosphotransferase (EC 2.7.1.45), no gene assigned.
- 2-Keto-3-deoxy-6-phosphogluconate ⇌ Pyruvate + Glyceraldehyde3-phosphate in the cytosol. 2-dehydro-3-deoxy-D-gluconate-6-phosphate (EC 4.1.2.14), no gene assigned.
- deoxyribose-5-phosphate ⇌ Acetaldehyde + Glyceraldehyde3-phosphate in the cytosol. 2-Deoxy-D-ribose-5-phosphate acetaldehyde-lyase (EC 4.1.2.4), no gene assigned.
- Glyceraldehyde3-phosphate + Sedoheptulose7-phosphate → ribose-5-phosphate + D-Xylulose5-phosphate in the cytosol. Sedoheptulose-7-phosphate:D-glyceraldehyde-3-phosphate (EC 2.2.1.1), no gene assigned.
- deoxyribose-1-phosphate ⇌ deoxyribose-5-phosphate in the cytosol. 2-Deoxy-D-ribose 1-phosphate 1,5-phosphomutase (EC 5.4.2.7), no gene assigned.
- ADP + deoxyribose-5-phosphate ⇌ ATP + Thyminose in the cytosol. Deoxyribokinase (EC 2.7.1.15), no gene assigned.
- ATP + Glycerate → ADP + 2-Phospho-D-glycerate in the cytosol. glycerate kinase (EC 2.7.1.31), no gene assigned.